Cardiolipin Biosynthesis CL(i-13:0/i-12:0/i-16:0/i-22:0) (SMP0057080, PW058001)

Organism: Homo sapiens
Category: Disease

Steps:
1. NADH + Dihydroxyacetone phosphate + Hydrogen Ion => NAD + Glycerol 3-phosphate; catalysed by Glycerol-3-phosphate dehydrogenase [NAD(+)], cytoplasmic (GPD1)
2. Isotridecanoyl-CoA + Glycerol 3-phosphate => Coenzyme A + LPA(i-13:0/0:0); catalysed by Glycerol-3-phosphate acyltransferase 1, mitochondrial (GPAM)
3. LPA(i-13:0/0:0) + Isododecanoyl-CoA => Coenzyme A + PA(i-13:0/i-12:0); catalysed by 1-acyl-sn-glycerol-3-phosphate acyltransferase epsilon (AGPAT5)
4. Cytidine triphosphate + PA(i-13:0/i-12:0) => CDP-DG(i-13:0/i-12:0) + Pyrophosphate; catalysed by Phosphatidate cytidylyltransferase 2 (CDS2); EC 2.7.7.41
5. CDP-DG(i-13:0/i-12:0) + Glycerol 3-phosphate => Cytidine monophosphate + PGP(i-13:0/i-12:0); catalysed by CDP-diacylglycerol--glycerol-3-phosphate 3-phosphatidyltransferase, mitochondrial (PGS1); EC 2.7.8.5
6. Water + PGP(i-13:0/i-12:0) => PG(i-13:0/i-12:0) + Phosphate; catalysed by Phosphatidylglycerophosphatase and protein-tyrosine phosphatase 1 (PTPMT1)
7. CDP-DG(i-16:0/i-22:0) + PG(i-13:0/i-12:0) => Cytidine monophosphate + CL(i-13:0/i-12:0/i-16:0/i-22:0); catalysed by Cardiolipin synthase (CRLS1)

Linked pathways:
Glycolysis via Dihydroxyacetone phosphate

Proteins:
Phosphatidate cytidylyltransferase 2 (CDS2, O95674); Cardiolipin synthase (CRLS1, Q9UJA2); CDP-diacylglycerol--glycerol-3-phosphate 3-phosphatidyltransferase, mitochondrial (PGS1, Q32NB8); Glycerol-3-phosphate acyltransferase 1, mitochondrial (GPAM, Q9HCL2); Glycerol-3-phosphate dehydrogenase [NAD(+)], cytoplasmic (GPD1, P21695); Phosphatidylglycerophosphatase and protein-tyrosine phosphatase 1 (PTPMT1, Q8WUK0); 1-acyl-sn-glycerol-3-phosphate acyltransferase epsilon (AGPAT5, Q9NUQ2)

Metabolites:
CDP-DG(i-13:0/i-12:0); CDP-DG(i-16:0/i-22:0); CL(i-13:0/i-12:0/i-16:0/i-22:0); Coenzyme A; Cytidine monophosphate; Cytidine triphosphate; Dihydroxyacetone phosphate; Glycerol 3-phosphate; Hydrogen Ion; Isododecanoyl-CoA; Isotridecanoyl-CoA; LPA(i-13:0/0:0); NAD; NADH; PA(i-13:0/i-12:0); PG(i-13:0/i-12:0); PGP(i-13:0/i-12:0); Phosphate; Pyrophosphate; Water

Summary:
Cardiolipin (CL) is an important component of the inner mitochondrial membrane where it constitutes about 20% of the total lipid composition. It is essential for the optimal function of numerous enzymes that are involved in mitochondrial energy metabolism. (Wikipedia) Cardiolipin biosynthesis occurs mainly in the mitochondria, but there also exists an alternative synthesis route for CDP-diacylglycerol that takes place in the endoplasmic reticulum. This second route may supplement this pathway. All membrane-localized enzymes are coloured dark green in the image. First, dihydroxyacetone phosphate (or glycerone phosphate) from glycolysis is used by the cytosolic enzyme glycerol-3-phosphate dehydrogenase [NAD(+)] to synthesize sn-glycerol 3-phosphate. Second, the mitochondrial outer membrane enzyme glycerol-3-phosphate acyltransferase esterifies an acyl-group to the sn-1 position of sn-glycerol 3-phosphate to form 1-acyl-sn-glycerol 3-phosphate (lysophosphatidic acid or LPA). Third, the enzyme 1-acyl-sn-glycerol-3-phosphate acyltransferase converts LPA into phosphatidic acid (PA or 1,2-diacyl-sn-glycerol 3-phosphate) by esterifying an acyl-group to the sn-2 position of the glycerol backbone. PA is then transferred to the inner mitochondrial membrane to continue cardiolipin synthesis. Fourth, magnesium-dependent phosphatidate cytidylyltransferase catalyzes the conversion of PA into CDP-diacylglycerol. Fifth, CDP-diacylglycerol--glycerol-3-phosphate 3-phosphatidyltransferase synthesizes phosphatidylglycerophosphate (PGP). Sixth, phosphatidylglycerophosphatase and protein-tyrosine phosphatase dephosphorylates PGP to form phosphatidylglycerol (PG). Last, cardiolipin synthase catalyzes the synthesis of cardiolipin by transferring a phosphatidyl group from a second CDP-diacylglycerol to PG. It requires a divalent metal cation cofactor. Newly synthesized cardiolipins undergo remodeling, a process carried out by the enzyme tafazzin. A mutated tafazzin gene disrupts this post-synthetic remodeling and causes Barth syndrome (BTHS), an X-linked human disease (PMID: 16973164). BTHS patients seem to lack acyl specificity and consequently, many potential cardiolipin species can exist (PMID: 16226238).

References:
PMID 16678169, PMID 21173190, PMID 22409430, PMID 18238778, PMID 16460752, PMID 24549054, PMID 7772607, PMID 14702039, PMID 17974005